# Carbon metabolism - Chlamydia trachomatis A2497
KEGG pathway cty01200
Organism: Chlamydia trachomatis A2497 (Prokaryotes > Bacteria > Chlamydiota > Chlamydia)
Projected from a reference pathway through KEGG orthologs, so not all of it need apply to this organism.
Class: Pathway map

Carbon metabolism is the most basic aspect of life. This map presents an overall view of central carbon metabolism, where the number of carbons is shown for each compound denoted by a circle, excluding a cofactor (CoA, CoM, THF, or THMPT) that is replaced by an asterisk. The map contains carbon utilization pathways of glycolysis (map00010), pentose phosphate pathway (map00030), and citrate cycle (map00020), and six known carbon fixation pathways (map00710 and map00720) as well as some pathways of methane metabolism (map00680). The six carbon fixation pathways are: (1) reductive pentose phosphate cycle (Calvin cycle) in plants and cyanobacteria that perform oxygenic photosynthesis, (2) reductive citrate cycle in photosynthetic green sulfur bacteria and some chemolithoautotrophs, (3) 3-hydroxypropionate bi-cycle in photosynthetic green nonsulfur bacteria, two variants of 4-hydroxybutyrate pathways in Crenarchaeota called (4) hydroxypropionate-hydroxybutyrate cycle and (5) dicarboxylate-hydroxybutyrate cycle, and (6) reductive acetyl-CoA pathway in methanogenic bacteria.

Pentose phosphate pathway (Pentose phosphate cycle) (module M00004, complete in this genome):
(1) beta-D-Glucose 6-phosphate => D-Glucono-1,5-lactone 6-phosphate. beta-D-Glucose 6-phosphate + NADP+ <=> D-Glucono-1,5-lactone 6-phosphate + NADPH + H+ (R02736, EC 1.1.1.363, 1.1.1.49). Catalysed by glucose-6-phosphate 1-dehydrogenase: zwf (CTR_1791). Alternatively: beta-D-Glucose 6-phosphate + NAD+ <=> D-Glucono-1,5-lactone 6-phosphate + NADH + H+ (R10907, EC 1.1.1.363). Catalysed by glucose-6-phosphate 1-dehydrogenase: zwf.
(2) D-Glucono-1,5-lactone 6-phosphate => 6-Phospho-D-gluconate. D-Glucono-1,5-lactone 6-phosphate + H2O <=> 6-Phospho-D-gluconate (R02035, EC 3.1.1.31). Catalysed by 6-phosphogluconolactonase: devB (CTR_1801).
(3) 6-Phospho-D-gluconate => D-Ribulose 5-phosphate. 6-Phospho-D-gluconate + NADP+ <=> D-Ribulose 5-phosphate + CO2 + NADPH + H+ (R01528, EC 1.1.1.44). Catalysed by 6-phosphogluconate dehydrogenase: gnd (CTR_0621). Alternatively: 6-Phospho-D-gluconate + NAD+ <=> D-Ribulose 5-phosphate + CO2 + NADH + H+ (R10221, EC 1.1.1.343). Catalysed by 6-phosphogluconate dehydrogenase: gnd.
(4) D-Ribulose 5-phosphate <=> D-Xylulose 5-phosphate (R01529, EC 5.1.3.1). Catalysed by ribulose-phosphate 3-epimerase: araD (CTR_1201).
(5) From the product of step 3: D-Ribulose 5-phosphate <=> D-Ribose 5-phosphate. D-Ribose 5-phosphate <=> D-Ribulose 5-phosphate (R01056, EC 5.3.1.6). Catalysed by ribose 5-phosphate isomerase A: rpiA (CTR_2071).
(6) D-Ribose 5-phosphate + D-Xylulose 5-phosphate <=> Sedoheptulose 7-phosphate + D-Glyceraldehyde 3-phosphate. Sedoheptulose 7-phosphate + D-Glyceraldehyde 3-phosphate <=> D-Ribose 5-phosphate + D-Xylulose 5-phosphate (R01641, EC 2.2.1.1). Catalysed by transketolase: tktB (CTR_7541).
(7) Sedoheptulose 7-phosphate + D-Glyceraldehyde 3-phosphate <=> D-Erythrose 4-phosphate + D-Fructose 6-phosphate (R08575, EC 2.2.1.2). Catalysed by transaldolase: tal (CTR_3081).
(8) D-Erythrose 4-phosphate + D-Xylulose 5-phosphate <=> D-Fructose 6-phosphate + D-Glyceraldehyde 3-phosphate. D-Fructose 6-phosphate + D-Glyceraldehyde 3-phosphate <=> D-Erythrose 4-phosphate + D-Xylulose 5-phosphate (R01067, EC 2.2.1.1). Catalysed by transketolase: tktB.
(9) D-Fructose 6-phosphate <=> alpha-D-Glucose 6-phosphate. alpha-D-Glucose 6-phosphate <=> D-Fructose 6-phosphate (R13199, EC 5.3.1.9). Catalysed by glucose-6-phosphate isomerase: pgi (CTR_3761).
(10) alpha-D-Glucose 6-phosphate <=> beta-D-Glucose 6-phosphate (R02739, EC 5.3.1.9). Catalysed by glucose-6-phosphate isomerase: pgi.

Glycolysis, core module involving three-carbon compounds (module M00002, complete in this genome):
(1) Glycerone phosphate <=> D-Glyceraldehyde 3-phosphate. D-Glyceraldehyde 3-phosphate <=> Glycerone phosphate (R01015, EC 5.3.1.1). Catalysed by triosephosphate isomerase (TIM): tpiS (CTR_3241).
(2) D-Glyceraldehyde 3-phosphate <=> 3-Phospho-D-glyceroyl phosphate. D-Glyceraldehyde 3-phosphate + Orthophosphate + NAD+ <=> 3-Phospho-D-glyceroyl phosphate + NADH + H+ (R01061, EC 1.2.1.12). Catalysed by glyceraldehyde 3-phosphate dehydrogenase (phosphorylating): gapA (CTR_5081).
(3) 3-Phospho-D-glyceroyl phosphate <=> 3-Phospho-D-glycerate. ATP + 3-Phospho-D-glycerate <=> ADP + 3-Phospho-D-glyceroyl phosphate (R01512, EC 2.7.2.3). Catalysed by phosphoglycerate kinase: pgk (CTR_6971).
(4) 3-Phospho-D-glycerate <=> 2-Phospho-D-glycerate. 2-Phospho-D-glycerate <=> 3-Phospho-D-glycerate (R01518, EC 5.4.2.11). Catalysed by 2,3-bisphosphoglycerate-dependent phosphoglycerate mutase: pgmA (CTR_7261).
(5) 2-Phospho-D-glycerate <=> Phosphoenolpyruvate. 2-Phospho-D-glycerate <=> Phosphoenolpyruvate + H2O (R00658, EC 4.2.1.11). Catalysed by enolase 1/2/3: eno (CTR_5901).
(6) Phosphoenolpyruvate => Pyruvate. ATP + Pyruvate <=> ADP + Phosphoenolpyruvate (R00200, EC 2.7.1.40). Catalysed by pyruvate kinase: pykF (CTR_3291).

Reductive pentose phosphate cycle (Calvin cycle) (module M00165, partly present):
(1) CO2 + D-Ribulose 1,5-bisphosphate => 3-Phospho-D-glycerate. Reaction R00024. No gene is listed for this step.
(2) 3-Phospho-D-glycerate <=> 3-Phospho-D-glyceroyl phosphate. Reaction R01512 (pgk), as in step 3 of module M00002.
(3) 3-Phospho-D-glyceroyl phosphate <=> D-Glyceraldehyde 3-phosphate. Reaction R01061 (gapA), as in step 2 of module M00002.
(4) D-Glyceraldehyde 3-phosphate <=> Glycerone phosphate. Reaction R01015 (tpiS), as in step 1 of module M00002.
(5) D-Glyceraldehyde 3-phosphate + Glycerone phosphate <=> D-Fructose 1,6-bisphosphate. D-Fructose 1,6-bisphosphate <=> Glycerone phosphate + D-Glyceraldehyde 3-phosphate (R01068, EC 4.1.2.13). Catalysed by fructose-bisphosphate aldolase, class I: dhnA (CTR_2091).
(6) D-Fructose 1,6-bisphosphate => D-Fructose 6-phosphate. Reaction R00762. No gene is listed for this step.
(7) D-Fructose 6-phosphate + D-Glyceraldehyde 3-phosphate <=> D-Erythrose 4-phosphate + D-Xylulose 5-phosphate. Reaction R01067 (tktB), as in step 8 of module M00004.
(8) D-Erythrose 4-phosphate + Glycerone phosphate => Sedoheptulose 1,7-bisphosphate. Sedoheptulose 1,7-bisphosphate <=> Glycerone phosphate + D-Erythrose 4-phosphate (R01829, EC 4.1.2.13). Catalysed by fructose-bisphosphate aldolase, class I: dhnA.
(9) From the product of step 7: D-Erythrose 4-phosphate + D-Fructose 6-phosphate <=> Sedoheptulose 7-phosphate + D-Glyceraldehyde 3-phosphate. Reaction R08575 (tal), as in step 7 of module M00004.
(10) From the product of step 8: Sedoheptulose 1,7-bisphosphate => Sedoheptulose 7-phosphate. Reaction R01845. No gene is listed for this step.
(11) Sedoheptulose 7-phosphate + D-Glyceraldehyde 3-phosphate <=> D-Ribose 5-phosphate + D-Xylulose 5-phosphate. Reaction R01641 (tktB), as in step 6 of module M00004.
(12) D-Ribose 5-phosphate <=> D-Ribulose 5-phosphate. Reaction R01056 (rpiA), as in step 5 of module M00004.
(13) From the product of step 11: D-Xylulose 5-phosphate <=> D-Ribulose 5-phosphate. Reaction R01529 (araD), as in step 4 of module M00004.
(14) D-Ribulose 5-phosphate => D-Ribulose 1,5-bisphosphate. Reaction R01523. No gene is listed for this step.

Further reactions:
- Acetyl-CoA => Malonyl-CoA. ATP + Acetyl-CoA + HCO3- <=> ADP + Orthophosphate + Malonyl-CoA (R00742, EC 6.4.1.2). Catalysed by acetyl-CoA carboxylase, biotin carboxylase subunit: accC (CTR_1231); acetyl-CoA carboxylase carboxyl transferase subunit alpha: accA (CTR_2601); acetyl-CoA carboxylase carboxyl transferase subunit beta: accD (CTR_2881); acetyl-CoA carboxylase biotin carboxyl carrier protein: accB (CTR_1221).
- Succinate <=> Fumarate. Quinone + Succinate <=> Hydroquinone + Fumarate (R02164, EC 1.3.5.1). Catalysed by succinate dehydrogenase iron-sulfur subunit: sdhB (CTR_5941).
- Oxaloacetate <=> (S)-Malate. (S)-Malate + NAD+ <=> Oxaloacetate + NADH + H+ (R00342, EC 1.1.1.37). Catalysed by malate dehydrogenase: mdhC (CTR_3741).
- Succinate <=> Succinyl-CoA. ATP + Succinate + CoA <=> ADP + Orthophosphate + Succinyl-CoA (R00405, EC 6.2.1.5). Catalysed by succinyl-CoA synthetase alpha subunit: sucD (CTR_8291); succinyl-CoA synthetase beta subunit: sucC (CTR_8281).
- D-Fructose 6-phosphate => D-Fructose 1,6-bisphosphate. ATP + D-Fructose 6-phosphate <=> ADP + D-Fructose 1,6-bisphosphate (R00756, EC 2.7.1.11). Catalysed by 6-phosphofructokinase 1: pfkA (CTR_1991).
- Glycine => L-Serine. 5,10-Methylenetetrahydrofolate + Glycine + H2O <=> Tetrahydrofolate + L-Serine (R00945, EC 2.1.2.1). Catalysed by glycine hydroxymethyltransferase: glyA (CTR_4331).
- Glycine => Ammonia. Glycine + Tetrahydrofolate + NAD+ <=> 5,10-Methylenetetrahydrofolate + Ammonia + CO2 + NADH + H+ (R01221, EC 1.4.1.27). Catalysed by dihydrolipoyl dehydrogenase: lpdA (CTR_5601); glycine cleavage system H protein: gcsH (CTR_2771).
- 10-Formyltetrahydrofolate => 5,10-Methenyltetrahydrofolate. 5,10-Methenyltetrahydrofolate + H2O <=> 10-Formyltetrahydrofolate + H+ (R01655, EC 3.5.4.9). Catalysed by methylenetetrahydrofolate dehydrogenase (NADP+) / methenyltetrahydrofolate cyclohydrolase: folD (CTR_0771).
- 5,10-Methenyltetrahydrofolate => 5,10-Methylenetetrahydrofolate. 5,10-Methylenetetrahydrofolate + NADP+ <=> 5,10-Methenyltetrahydrofolate + NADPH (R01220, EC 1.5.1.5). Catalysed by methylenetetrahydrofolate dehydrogenase (NADP+) / methenyltetrahydrofolate cyclohydrolase: folD.
- Dihydrolipoylprotein => Lipoylprotein. Dihydrolipoylprotein + NAD+ <=> Lipoylprotein + NADH + H+ (R03815, EC 1.8.1.4). Catalysed by dihydrolipoyl dehydrogenase: lpdA.
- Pyruvate => Acetyl-CoA. Pyruvate + CoA + NAD+ <=> Acetyl-CoA + CO2 + NADH + H+ (R00209, EC 1.2.1.104). Catalysed by pyruvate dehydrogenase E1 component subunit alpha: pdhA (CTR_2401); pyruvate dehydrogenase E1 component subunit beta: pdhB (CTR_2411); dihydrolipoyl dehydrogenase: lpdA; pyruvate dehydrogenase E2 component (dihydrolipoyllysine-residue acetyltransferase): pdhC (CTR_2421).
- 2-Oxoglutarate => Succinyl-CoA. 2-Oxoglutarate + CoA + NAD+ <=> Succinyl-CoA + CO2 + NADH + H+ (R08549, EC 1.2.1.105). Catalysed by 2-oxoglutarate dehydrogenase E1 component: sucA (CTR_0531); dihydrolipoyl dehydrogenase: lpdA; 2-oxoglutarate dehydrogenase E2 component (dihydrolipoamide succinyltransferase): sucB (CTR_0541), sucB (CTR_3991).
- alpha-D-Glucose 6-phosphate <=> beta-D-Fructose 6-phosphate (R02740, EC 5.3.1.9). Catalysed by glucose-6-phosphate isomerase: pgi.

Modules complete in this genome:
- Glycolysis, core module involving three-carbon compounds (M00002)
- Pentose phosphate pathway (Pentose phosphate cycle) (M00004)
- Pentose phosphate pathway, oxidative phase, glucose-6P => ribulose-5P (M00006)
- Pentose phosphate pathway, non-oxidative phase, fructose-6P => ribose-5P (M00007)
- Pyruvate oxidation, pyruvate => acetyl-CoA (M00307)
